A KEGG organism pathway
Organism: Streptomyces gobiensis (Prokaryotes > Bacteria > Actinomycetota > Streptomyces) (part 1 of 3)
Derived from the reference map by orthology, which does not show that the pathway is active here.

## Reaction sequence 1
(1) Pyruvate <=> (S)-2-Acetolactate. (S)-2-Acetolactate + CO2 <=> 2 Pyruvate (R00226, EC 2.2.1.6). Catalysed by acetolactate synthase I/II/III large subunit: test1122_19970; acetolactate synthase I/III small subunit: ilvN (test1122_19975).
(2) (S)-2-Acetolactate <=> 3-Hydroxy-3-methyl-2-oxobutanoic acid (R05071, EC 1.1.1.86). Catalysed by ketol-acid reductoisomerase: ilvC (test1122_19980).
(3) 3-Hydroxy-3-methyl-2-oxobutanoic acid <=> (R)-2,3-Dihydroxy-3-methylbutanoate. (R)-2,3-Dihydroxy-3-methylbutanoate + NADP+ <=> 3-Hydroxy-3-methyl-2-oxobutanoic acid + NADPH + H+ (R04440, EC 1.1.1.86). Catalysed by ketol-acid reductoisomerase: ilvC.
  Alternative to steps 2-3: (S)-2-Acetolactate => (R)-2,3-Dihydroxy-3-methylbutanoate. (R)-2,3-Dihydroxy-3-methylbutanoate + NADP+ <=> (S)-2-Acetolactate + NADPH + H+ (R04439, EC 1.1.1.86). Catalysed by ketol-acid reductoisomerase: ilvC.
(4) (R)-2,3-Dihydroxy-3-methylbutanoate <=> 3-Methyl-2-oxobutanoic acid. (R)-2,3-Dihydroxy-3-methylbutanoate <=> 3-Methyl-2-oxobutanoic acid + H2O (R04441, EC 4.2.1.9). Catalysed by dihydroxy-acid dehydratase: ilvD (test1122_10900).
(5) 3-Methyl-2-oxobutanoic acid <=> L-Valine. L-Valine + 2-Oxoglutarate <=> 3-Methyl-2-oxobutanoic acid + L-Glutamate (R01214, EC 2.6.1.42). Catalysed by branched-chain amino acid aminotransferase: test1122_00880, test1122_20020, test1122_20510.
(6) New starting compound: 2-Oxobutanoate <=> (S)-2-Aceto-2-hydroxybutanoate. Pyruvate + 2-Oxobutanoate <=> (S)-2-Aceto-2-hydroxybutanoate + CO2 (R08648, EC 2.2.1.6). Catalysed by acetolactate synthase I/II/III large subunit: test1122_19970; acetolactate synthase I/III small subunit: ilvN.
(7) (S)-2-Aceto-2-hydroxybutanoate <=> (R)-3-Hydroxy-3-methyl-2-oxopentanoate (R05069, EC 1.1.1.86). Catalysed by ketol-acid reductoisomerase: ilvC.
(8) (R)-3-Hydroxy-3-methyl-2-oxopentanoate <=> (R)-2,3-Dihydroxy-3-methylpentanoate. (R)-2,3-Dihydroxy-3-methylpentanoate + NADP+ <=> (R)-3-Hydroxy-3-methyl-2-oxopentanoate + NADPH + H+ (R05068, EC 1.1.1.86). Catalysed by ketol-acid reductoisomerase: ilvC.
(9) (R)-2,3-Dihydroxy-3-methylpentanoate <=> (S)-3-Methyl-2-oxopentanoic acid. (R)-2,3-Dihydroxy-3-methylpentanoate <=> (S)-3-Methyl-2-oxopentanoic acid + H2O (R05070, EC 4.2.1.9). Catalysed by dihydroxy-acid dehydratase: ilvD.
(10) (S)-3-Methyl-2-oxopentanoic acid <=> L-Isoleucine. L-Isoleucine + 2-Oxoglutarate <=> (S)-3-Methyl-2-oxopentanoic acid + L-Glutamate (R02199, EC 2.6.1.42). Catalysed by branched-chain amino acid aminotransferase: test1122_00880, test1122_20020, test1122_20510.

## Reaction sequence 2
(1) 5-Phospho-alpha-D-ribose 1-diphosphate <=> 1-(5-Phospho-D-ribosyl)-ATP. 1-(5-Phospho-D-ribosyl)-ATP + Diphosphate <=> ATP + 5-Phospho-alpha-D-ribose 1-diphosphate (R01071, EC 2.4.2.17). Catalysed by ATP phosphoribosyltransferase: hisG (test1122_00435).
(2) 1-(5-Phospho-D-ribosyl)-ATP <=> Phosphoribosyl-AMP. 1-(5-Phospho-D-ribosyl)-ATP + H2O <=> Phosphoribosyl-AMP + Diphosphate (R04035, EC 3.6.1.31). Catalysed by phosphoribosyl-ATP pyrophosphohydrolase: test1122_00440.
(3) Phosphoribosyl-AMP <=> 5-(5-Phospho-D-ribosylaminoformimino)-1-(5-phosphoribosyl)-imidazole-4-carboxamide. Phosphoribosyl-AMP + H2O <=> 5-(5-Phospho-D-ribosylaminoformimino)-1-(5-phosphoribosyl)-imidazole-4-carboxamide (R04037, EC 3.5.4.19). Catalysed by phosphoribosyl-AMP cyclohydrolase: hisI (test1122_03285).
(4) 5-(5-Phospho-D-ribosylaminoformimino)-1-(5-phosphoribosyl)-imidazole-4-carboxamide <=> N-(5'-Phospho-D-1'-ribulosylformimino)-5-amino-1-(5''-phospho-D-ribosyl)-4-imidazolecarboxamide (R04640, EC 5.3.1.16). Catalysed by phosphoribosyl isomerase A: priA (test1122_03310).
(5) N-(5'-Phospho-D-1'-ribulosylformimino)-5-amino-1-(5''-phospho-D-ribosyl)-4-imidazolecarboxamide <=> D-erythro-1-(Imidazol-4-yl)glycerol 3-phosphate. N-(5'-Phospho-D-1'-ribulosylformimino)-5-amino-1-(5''-phospho-D-ribosyl)-4-imidazolecarboxamide + L-Glutamine <=> D-erythro-1-(Imidazol-4-yl)glycerol 3-phosphate + 1-(5'-Phosphoribosyl)-5-amino-4-imidazolecarboxamide + L-Glutamate (R04558, EC 4.3.2.10). Catalysed by imidazole glycerol-phosphate synthase subunit HisF: hisF (test1122_03300); imidazole glycerol-phosphate synthase subunit HisH: hisH (test1122_03315).
(6) D-erythro-1-(Imidazol-4-yl)glycerol 3-phosphate <=> 3-(Imidazol-4-yl)-2-oxopropyl phosphate. D-erythro-1-(Imidazol-4-yl)glycerol 3-phosphate <=> 3-(Imidazol-4-yl)-2-oxopropyl phosphate + H2O (R03457, EC 4.2.1.19). Catalysed by imidazoleglycerol-phosphate dehydratase: hisB (test1122_03325).
(7) 3-(Imidazol-4-yl)-2-oxopropyl phosphate <=> L-Histidinol phosphate. L-Histidinol phosphate + 2-Oxoglutarate <=> 3-(Imidazol-4-yl)-2-oxopropyl phosphate + L-Glutamate (R03243, EC 2.6.1.9). Catalysed by histidinol-phosphate aminotransferase: cobC (test1122_02395), test1122_03330, hisC (test1122_12815).
(8) L-Histidinol phosphate <=> L-Histidinol. L-Histidinol phosphate + H2O <=> L-Histidinol + Orthophosphate (R03013, EC 3.1.3.15). Catalysed by histidinol-phosphatase: hisN (test1122_18605).
(9) L-Histidinol <=> L-Histidinal. L-Histidinol + NAD+ <=> L-Histidinal + NADH + H+ (R03012, EC 1.1.1.23). Catalysed by histidinol dehydrogenase: hisD (test1122_03335).
(10) L-Histidinal <=> L-Histidine. L-Histidinal + H2O + NAD+ <=> L-Histidine + NADH + H+ (R01163, EC 1.1.1.23). Catalysed by histidinol dehydrogenase: hisD.

## Reaction sequence 3
(1) GTP <=> 2,5-Diamino-6-(5-phospho-D-ribosylamino)pyrimidin-4(3H)-one. GTP + 4 H2O <=> Formate + 2,5-Diamino-6-(5-phospho-D-ribosylamino)pyrimidin-4(3H)-one + 2 Orthophosphate (R00425, EC 3.5.4.25). Catalysed by 3,4-dihydroxy 2-butanone 4-phosphate synthase / GTP cyclohydrolase II: test1122_00450.
(2) 2,5-Diamino-6-(5-phospho-D-ribosylamino)pyrimidin-4(3H)-one <=> 5-Amino-6-(5'-phosphoribosylamino)uracil. 2,5-Diamino-6-(5-phospho-D-ribosylamino)pyrimidin-4(3H)-one + H2O <=> 5-Amino-6-(5'-phosphoribosylamino)uracil + Ammonia (R03459, EC 3.5.4.26). Catalysed by diaminohydroxyphosphoribosylaminopyrimidine deaminase / 5-amino-6-(5-phosphoribosylamino)uracil reductase: ribD (test1122_00465).
(3) 5-Amino-6-(5'-phosphoribosylamino)uracil <=> 5-Amino-6-(5'-phospho-D-ribitylamino)uracil. 5-Amino-6-(5'-phospho-D-ribitylamino)uracil + NADP+ <=> 5-Amino-6-(5'-phosphoribosylamino)uracil + NADPH + H+ (R03458, EC 1.1.1.193). Catalysed by diaminohydroxyphosphoribosylaminopyrimidine deaminase / 5-amino-6-(5-phosphoribosylamino)uracil reductase: ribD.
(4) 5-Amino-6-(5'-phospho-D-ribitylamino)uracil <=> 5-Amino-6-(1-D-ribitylamino)uracil. 5-Amino-6-(5'-phospho-D-ribitylamino)uracil + H2O <=> 5-Amino-6-(1-D-ribitylamino)uracil + Orthophosphate (R07280, EC 3.1.3.104). Catalysed by FMN hydrolase / 5-amino-6-(5-phospho-D-ribitylamino)uracil phosphatase: test1122_04395.
(5) New starting compound: D-Ribulose 5-phosphate <=> L-3,4-Dihydroxybutan-2-one 4-phosphate. D-Ribulose 5-phosphate <=> L-3,4-Dihydroxybutan-2-one 4-phosphate + Formate (R07281, EC 4.1.99.12). Catalysed by 3,4-dihydroxy 2-butanone 4-phosphate synthase / GTP cyclohydrolase II: test1122_00450.
(6) 5-Amino-6-(1-D-ribitylamino)uracil + L-3,4-Dihydroxybutan-2-one 4-phosphate <=> 6,7-Dimethyl-8-(D-ribityl)lumazine. 5-Amino-6-(1-D-ribitylamino)uracil + L-3,4-Dihydroxybutan-2-one 4-phosphate <=> 6,7-Dimethyl-8-(D-ribityl)lumazine + 2 H2O + Orthophosphate (R04457, EC 2.5.1.78). Catalysed by 6,7-dimethyl-8-ribityllumazine synthase: ribH (test1122_00445).
(7) 6,7-Dimethyl-8-(D-ribityl)lumazine <=> Riboflavin. 2 6,7-Dimethyl-8-(D-ribityl)lumazine <=> Riboflavin + 5-Amino-6-(1-D-ribitylamino)uracil (R00066, EC 2.5.1.9). Catalysed by riboflavin synthase: test1122_00460.
(8) Riboflavin <=> FMN. ATP + Riboflavin <=> ADP + FMN (R00549, EC 2.7.1.26). Catalysed by riboflavin kinase / FMN adenylyltransferase: test1122_20720.
(9) FMN <=> FAD. ATP + FMN <=> Diphosphate + FAD (R00161, EC 2.7.7.2). Catalysed by riboflavin kinase / FMN adenylyltransferase: test1122_20720.

## Reaction sequence 4
(1) D-Glyceraldehyde 3-phosphate + Pyruvate <=> 1-Deoxy-D-xylulose 5-phosphate. Pyruvate + D-Glyceraldehyde 3-phosphate <=> 1-Deoxy-D-xylulose 5-phosphate + CO2 (R05636, EC 2.2.1.7). Catalysed by 1-deoxy-D-xylulose-5-phosphate synthase: dxs (test1122_22170).
(2) 1-Deoxy-D-xylulose 5-phosphate <=> 2-C-Methyl-D-erythritol 4-phosphate. 2-C-Methyl-D-erythritol 4-phosphate + NADP+ <=> 1-Deoxy-D-xylulose 5-phosphate + NADPH + H+ (R05688, EC 1.1.1.267). Catalysed by 1-deoxy-D-xylulose-5-phosphate reductoisomerase: dxr (test1122_20635).
(3) 2-C-Methyl-D-erythritol 4-phosphate <=> 4-(Cytidine 5'-diphospho)-2-C-methyl-D-erythritol. 2-C-Methyl-D-erythritol 4-phosphate + CTP <=> 4-(Cytidine 5'-diphospho)-2-C-methyl-D-erythritol + Diphosphate (R05633, EC 2.7.7.60). Catalysed by 2-C-methyl-D-erythritol 4-phosphate cytidylyltransferase: ispD (test1122_10620).
(4) 4-(Cytidine 5'-diphospho)-2-C-methyl-D-erythritol <=> 2-Phospho-4-(cytidine 5'-diphospho)-2-C-methyl-D-erythritol. 4-(Cytidine 5'-diphospho)-2-C-methyl-D-erythritol + ATP <=> 2-Phospho-4-(cytidine 5'-diphospho)-2-C-methyl-D-erythritol + ADP (R05634, EC 2.7.1.148). Catalysed by 4-diphosphocytidyl-2-C-methyl-D-erythritol kinase: test1122_09150.
(5) 2-Phospho-4-(cytidine 5'-diphospho)-2-C-methyl-D-erythritol <=> 2-C-Methyl-D-erythritol 2,4-cyclodiphosphate. 2-Phospho-4-(cytidine 5'-diphospho)-2-C-methyl-D-erythritol <=> 2-C-Methyl-D-erythritol 2,4-cyclodiphosphate + CMP (R05637, EC 4.6.1.12). Catalysed by 2-C-methyl-D-erythritol 2,4-cyclodiphosphate synthase: ispF (test1122_10615).
(6) 2-C-Methyl-D-erythritol 2,4-cyclodiphosphate <=> 1-Hydroxy-2-methyl-2-butenyl 4-diphosphate. 2-C-Methyl-D-erythritol 2,4-cyclodiphosphate + 2 Reduced ferredoxin <=> 1-Hydroxy-2-methyl-2-butenyl 4-diphosphate + H2O + 2 Oxidized ferredoxin (R08689, EC 1.17.7.1). Catalysed by (E)-4-hydroxy-3-methylbut-2-enyl-diphosphate synthase: ispG (test1122_20645). Alternatively: 1-Hydroxy-2-methyl-2-butenyl 4-diphosphate + H2O + Oxidized flavodoxin <=> 2-C-Methyl-D-erythritol 2,4-cyclodiphosphate + Reduced flavodoxin (R10859, EC 1.17.7.3). Catalysed by (E)-4-hydroxy-3-methylbut-2-enyl-diphosphate synthase: ispG.
(7) 1-Hydroxy-2-methyl-2-butenyl 4-diphosphate <=> Isopentenyl diphosphate. 1-Hydroxy-2-methyl-2-butenyl 4-diphosphate + 2 Reduced ferredoxin + 2 H+ <=> Isopentenyl diphosphate + 2 Oxidized ferredoxin + H2O (R05884, EC 1.17.7.4). Catalysed by 4-hydroxy-3-methylbut-2-en-1-yl diphosphate reductase: test1122_18060.
(8) Isopentenyl diphosphate <=> Dimethylallyl diphosphate (R01123, EC 5.3.3.2). Catalysed by isopentenyl-diphosphate Delta-isomerase: idi (test1122_24170).

## Reaction sequence 5 (genes listed for only part of it)
(1) Malonyl-CoA <=> 3,5,7,9,11,13,15-Heptaoxo-hexadecanoyl-[acp]. 8 Malonyl-CoA + Acyl-carrier protein <=> 3,5,7,9,11,13,15-Heptaoxo-hexadecanoyl-[acp] + 8 CO2 + 8 CoA (R09258, EC 2.3.1.-). Catalysed by minimal PKS ketosynthase (KS/KS alpha): test1122_15635; minimal PKS chain-length factor (CLF/KS beta): test1122_15630; minimal PKS acyl carrier protein: test1122_15625.
(2) 3,5,7,9,11,13,15-Heptaoxo-hexadecanoyl-[acp] <=> 7,9,12-Octaketide intermediate 1 (R09259). Catalysed by minimal PKS ketosynthase (KS/KS alpha): test1122_15635; minimal PKS chain-length factor (CLF/KS beta): test1122_15630; minimal PKS acyl carrier protein: test1122_15625.
(3) 7,9,12-Octaketide intermediate 1 <=> 7,9,12-Octaketide intermediate 2. 7,9,12-Octaketide intermediate 1 + NADPH + H+ <=> 7,9,12-Octaketide intermediate 2 + NADP+ (R09262, EC 1.1.1.-). Catalysed by ketoreductase: test1122_15645.
(4) 7,9,12-Octaketide intermediate 2 <=> 7,9,12-Octaketide intermediate 3. 7,9,12-Octaketide intermediate 2 <=> 7,9,12-Octaketide intermediate 3 + 2 H2O (R09265, EC 4.2.1.-). Catalysed by aromatase: test1122_15620.
(5) 7,9,12-Octaketide intermediate 3 <=> Octaketide bicyclic intermediate. 7,9,12-Octaketide intermediate 3 <=> Octaketide bicyclic intermediate + H2O (R09305, EC 4.-.-.-). Catalysed by cyclase: test1122_15615.
(6) From the substrate of step 1: Malonamoyl-[acyl-carrier protein] + Malonyl-CoA <=> 18-Carbamoyl-3,5,7,9,11,13,15,17-octaoxooctadecanoyl-[acp]. Malonamoyl-[acyl-carrier protein] + 8 Malonyl-CoA <=> 18-Carbamoyl-3,5,7,9,11,13,15,17-octaoxooctadecanoyl-[acp] + 8 CO2 + 8 CoA (R11516, EC 2.3.1.260). Catalysed by minimal PKS ketosynthase (KS/KS alpha): test1122_15635; minimal PKS chain-length factor (CLF/KS beta): test1122_15630; minimal PKS acyl carrier protein: test1122_15625.
(7) 18-Carbamoyl-3,5,7,9,11,13,15,17-octaoxooctadecanoyl-[acp] <=> C-9 Reduced nonaketamide. 18-Carbamoyl-3,5,7,9,11,13,15,17-octaoxooctadecanoyl-[acp] + NADPH + H+ <=> C-9 Reduced nonaketamide + NADP+ (R06642, EC 1.1.1.-). Catalysed by ketoreductase: test1122_15645.
(8) C-9 Reduced nonaketamide <=> Nonaketamide monocyclic intermediate. Reaction R09187. No gene is listed for this step.
(9) Nonaketamide monocyclic intermediate <=> Nonaketamide tricyclic intermediate. Reaction R09188. No gene is listed for this step.
(10) From the substrate of step 6: Malonyl-CoA <=> 3,5,7,9,11,13,15,17,19-Nonaoxo-eicosanoyl-[acp]. 10 Malonyl-CoA + Acyl-carrier protein <=> 3,5,7,9,11,13,15,17,19-Nonaoxo-eicosanoyl-[acp] + 10 CO2 + 10 CoA (R06643, EC 2.3.1.235, 2.3.1.-). Catalysed by minimal PKS ketosynthase (KS/KS alpha): test1122_15635; minimal PKS chain-length factor (CLF/KS beta): test1122_15630; minimal PKS acyl carrier protein: test1122_15625.
(11) 3,5,7,9,11,13,15,17,19-Nonaoxo-eicosanoyl-[acp] => 7,9,12-Decaketide intermediate 1. Reaction R09260. No gene is listed for this step.
(12) 7,9,12-Decaketide intermediate 1 <=> 7,9,12-Decaketide intermediate 2. 7,9,12-Decaketide intermediate 1 + NADPH + H+ <=> 7,9,12-Decaketide intermediate 2 + NADP+ (R09263, EC 1.1.1.-). Catalysed by ketoreductase: test1122_15645.
(13) 7,9,12-Decaketide intermediate 2 <=> 7,9,12-Decaketide intermediate 3. Reaction R09266. No gene is listed for this step.
(14) 7,9,12-Decaketide intermediate 3 <=> Deoxynogalonate. Reaction R09325. No gene is listed for this step.
(15) From the product of step 10: 3,5,7,9,11,13,15,17,19-Nonaoxo-eicosanoyl-[acp] <=> 7,12-Decaketide intermediate 1. Reaction R09268. No gene is listed for this step.
(16) 7,12-Decaketide intermediate 1 <=> Decaketide tricyclic intermediate. Reaction R09350. No gene is listed for this step.
(17) From the product of step 10: 3,5,7,9,11,13,15,17,19-Nonaoxo-eicosanoyl-[acp] <=> 9,14-Decaketide intermediate 1. Reaction R09269. No gene is listed for this step.

## Reaction sequence 6
(1) L-Glutamyl-tRNA(Glu) <=> (S)-4-Amino-5-oxopentanoate. L-Glutamyl-tRNA(Glu) + NADPH + H+ <=> (S)-4-Amino-5-oxopentanoate + tRNA(Glu) + NADP+ (R04109, EC 1.2.1.70). Catalysed by glutamyl-tRNA reductase: test1122_15145.
(2) (S)-4-Amino-5-oxopentanoate <=> 5-Aminolevulinate. 5-Aminolevulinate <=> (S)-4-Amino-5-oxopentanoate (R02272, EC 5.4.3.8). Catalysed by glutamate-1-semialdehyde 2,1-aminomutase: hemL (test1122_15255).
(3) 5-Aminolevulinate <=> Porphobilinogen. 2 5-Aminolevulinate <=> Porphobilinogen + 2 H2O (R00036, EC 4.2.1.24). Catalysed by porphobilinogen synthase: hemB (test1122_15160).
(4) Porphobilinogen <=> Hydroxymethylbilane. 4 Porphobilinogen + H2O <=> Hydroxymethylbilane + 4 Ammonia (R00084, EC 2.5.1.61). Catalysed by hydroxymethylbilane synthase: hemC (test1122_15150).
(5) Hydroxymethylbilane <=> Uroporphyrinogen III. Hydroxymethylbilane <=> Uroporphyrinogen III + H2O (R03165, EC 4.2.1.75). Catalysed by uroporphyrinogen-III synthase: test1122_08190; uroporphyrinogen III methyltransferase / synthase: test1122_15155.
(6) Uroporphyrinogen III <=> Precorrin 2. 2 S-Adenosyl-L-methionine + Uroporphyrinogen III <=> 2 S-Adenosyl-L-homocysteine + Precorrin 2 (R03194, EC 2.1.1.107). Catalysed by uroporphyrin-III C-methyltransferase / precorrin-2 dehydrogenase / sirohydrochlorin ferrochelatase: cobA (test1122_00940); uroporphyrinogen III methyltransferase / synthase: test1122_15155.
(7) Precorrin 2 <=> Sirohydrochlorin. Precorrin 2 + NAD+ <=> Sirohydrochlorin + NADH + H+ (R03947, EC 1.3.1.76). Catalysed by uroporphyrin-III C-methyltransferase / precorrin-2 dehydrogenase / sirohydrochlorin ferrochelatase: cobA.
(8) Sirohydrochlorin <=> Siroheme. Siroheme + 2 H+ <=> Fe2+ + Sirohydrochlorin (R02864, EC 4.99.1.4). Catalysed by uroporphyrin-III C-methyltransferase / precorrin-2 dehydrogenase / sirohydrochlorin ferrochelatase: cobA.

## Reaction sequence 7
(1) L-Aspartate <=> 4-Phospho-L-aspartate. ATP + L-Aspartate <=> ADP + 4-Phospho-L-aspartate (R00480, EC 2.7.2.4). Catalysed by aspartate kinase: test1122_11985.
(2) 4-Phospho-L-aspartate <=> L-Aspartate 4-semialdehyde. L-Aspartate 4-semialdehyde + Orthophosphate + NADP+ <=> 4-Phospho-L-aspartate + NADPH + H+ (R02291, EC 1.2.1.11). Catalysed by aspartate-semialdehyde dehydrogenase: test1122_01805.
(3) L-Aspartate 4-semialdehyde <=> L-Homoserine. L-Homoserine + NAD+ <=> L-Aspartate 4-semialdehyde + NADH + H+ (R01773, EC 1.1.1.3). Catalysed by homoserine dehydrogenase: test1122_19275. Alternatively: L-Homoserine + NADP+ <=> L-Aspartate 4-semialdehyde + NADPH + H+ (R01775, EC 1.1.1.3). Catalysed by homoserine dehydrogenase: test1122_19275.
(4) L-Homoserine <=> O-Phospho-L-homoserine. ATP + L-Homoserine <=> ADP + O-Phospho-L-homoserine (R01771, EC 2.7.1.39). Catalysed by homoserine kinase: thrB (test1122_19285).
(5) O-Phospho-L-homoserine <=> L-Threonine. O-Phospho-L-homoserine + H2O <=> L-Threonine + Orthophosphate (R01466, EC 4.2.3.1). Catalysed by threonine synthase: thrC (test1122_10470), thrC (test1122_19280).

## Reaction sequence 8
(1) Ammonia <=> L-Glutamine. ATP + L-Glutamate + Ammonia <=> ADP + Orthophosphate + L-Glutamine (R00253, EC 6.3.1.2). Catalysed by glutamine synthetase: test1122_01195, glnA (test1122_04265), test1122_04310, glnA (test1122_04535), test1122_12295.
(2) L-Glutamine <=> Carbamoyl phosphate. 2 ATP + L-Glutamine + HCO3- + H2O <=> 2 ADP + Orthophosphate + L-Glutamate + Carbamoyl phosphate (R00575, EC 6.3.5.5). Catalysed by carbamoyl-phosphate synthase large subunit: carB (test1122_00580); carbamoyl-phosphate synthase small subunit: carA (test1122_00585).
(3) Carbamoyl phosphate <=> L-Citrulline. Carbamoyl phosphate + L-Ornithine <=> Orthophosphate + L-Citrulline (R01398, EC 2.1.3.3). Catalysed by ornithine carbamoyltransferase: argF (test1122_21880).
(4) L-Citrulline <=> N-(L-Arginino)succinate. ATP + L-Citrulline + L-Aspartate <=> AMP + Diphosphate + N-(L-Arginino)succinate (R01954, EC 6.3.4.5). Catalysed by argininosuccinate synthase: test1122_01025.
(5) N-(L-Arginino)succinate <=> L-Arginine. N-(L-Arginino)succinate <=> Fumarate + L-Arginine (R01086, EC 4.3.2.1). Catalysed by argininosuccinate lyase: argH (test1122_01020).
(6) L-Arginine <=> CO2 + Ammonia. L-Arginine + 2 H2O <=> L-Ornithine + CO2 + 2 Ammonia (R13308, EC 3.5.3.27). Catalysed by arginine dihydrolase: test1122_04650.

## Reaction sequence 9
(1) 3-Methyl-2-oxobutanoic acid + Acetyl-CoA <=> alpha-Isopropylmalate. alpha-Isopropylmalate + CoA <=> Acetyl-CoA + 3-Methyl-2-oxobutanoic acid + H2O (R01213, EC 2.3.3.13). Catalysed by 2-isopropylmalate synthase: leuA (test1122_06235), cimA (test1122_20025).
(2) alpha-Isopropylmalate <=> (2R,3S)-3-Isopropylmalate. alpha-Isopropylmalate <=> 2-Isopropylmaleate + H2O (R03968, EC 4.2.1.33). Catalysed by 3-isopropylmalate/(R)-2-methylmalate dehydratase large subunit: leuC (test1122_20140); 3-isopropylmalate/(R)-2-methylmalate dehydratase small subunit: leuD (test1122_20145). Then: (2R,3S)-3-Isopropylmalate <=> 2-Isopropylmaleate + H2O (R04001, EC 4.2.1.33). Catalysed by 3-isopropylmalate/(R)-2-methylmalate dehydratase large subunit: leuC; 3-isopropylmalate/(R)-2-methylmalate dehydratase small subunit: leuD.
(3) (2R,3S)-3-Isopropylmalate => 4-Methyl-2-oxopentanoate. (2R,3S)-3-Isopropylmalate + NAD+ <=> (2S)-2-Isopropyl-3-oxosuccinate + NADH + H+ (R04426, EC 1.1.1.85). Catalysed by 3-isopropylmalate dehydrogenase: test1122_20015. Then: 4-Methyl-2-oxopentanoate + CO2 <=> (2S)-2-Isopropyl-3-oxosuccinate (R01652). Non-enzymatic.

## Reaction sequence 10
(1) Dimethylallyl diphosphate + Isopentenyl diphosphate <=> Geranyl diphosphate. Dimethylallyl diphosphate + Isopentenyl diphosphate <=> Diphosphate + Geranyl diphosphate (R01658, EC 2.5.1.1). Catalysed by geranylgeranyl diphosphate synthase, type I: test1122_24230, test1122_24920.
(2) Geranyl diphosphate + Isopentenyl diphosphate <=> trans,trans-Farnesyl diphosphate. Geranyl diphosphate + Isopentenyl diphosphate <=> Diphosphate + trans,trans-Farnesyl diphosphate (R02003, EC 2.5.1.10). Catalysed by geranylgeranyl diphosphate synthase, type I: test1122_24230, test1122_24920.
(3) trans,trans-Farnesyl diphosphate + Isopentenyl diphosphate <=> Geranylgeranyl diphosphate. trans,trans-Farnesyl diphosphate + Isopentenyl diphosphate <=> Diphosphate + Geranylgeranyl diphosphate (R02061, EC 2.5.1.29). Catalysed by geranylgeranyl diphosphate synthase, type I: test1122_24230, test1122_24920.

## Reaction sequence 11 (genes listed for only part of it)
(1) L-Glutamate <=> L-Glutamyl-tRNA(Glu). tRNA(Glu) + L-Glutamate + ATP <=> L-Glutamyl-tRNA(Glu) + Diphosphate + AMP (R05578, EC 6.1.1.17). Catalysed by glutamyl-tRNA synthetase: gltX (test1122_20115).
(2) L-Glutamyl-tRNA(Glu) <=> (S)-4-Amino-5-oxopentanoate. Reaction R04109 (test1122_15145), as in step 1 of reaction sequence 6.
(3) (S)-4-Amino-5-oxopentanoate <=> 5-Aminolevulinate. Reaction R02272 (hemL), as in step 2 of reaction sequence 6.
(4) 5-Aminolevulinate <=> Porphobilinogen. Reaction R00036 (hemB), as in step 3 of reaction sequence 6.
(5) Porphobilinogen <=> Hydroxymethylbilane. Reaction R00084 (hemC), as in step 4 of reaction sequence 6.
(6) Hydroxymethylbilane <=> Uroporphyrinogen III. Reaction R03165 (test1122_08190, test1122_15155), as in step 5 of reaction sequence 6.
(7) Uroporphyrinogen III <=> Coproporphyrinogen III. Uroporphyrinogen III <=> Coproporphyrinogen III + 4 CO2 (R03197, EC 4.1.1.37). Catalysed by uroporphyrinogen decarboxylase: hemE (test1122_22230).
(8) Coproporphyrinogen III <=> Protoporphyrinogen IX. Reaction R03220 or R06895. No gene is listed for this step.
(9) Protoporphyrinogen IX <=> Protoporphyrin. Protoporphyrinogen IX + 3 Oxygen <=> Protoporphyrin + 3 Hydrogen peroxide (R03222, EC 1.3.3.4). Catalysed by protoporphyrinogen/coproporphyrinogen III oxidase: hemG (test1122_22235).
(10) Protoporphyrin <=> Heme. Protoporphyrin + Fe2+ <=> Heme + 2 H+ (R00310, EC 4.98.1.1). Catalysed by protoporphyrin/coproporphyrin ferrochelatase: test1122_21690.

## Reaction sequence 12 (genes listed for only part of it)
(1) L-Aspartate <=> 4-Phospho-L-aspartate. Reaction R00480 (test1122_11985), as in step 1 of reaction sequence 7.
(2) 4-Phospho-L-aspartate <=> L-Aspartate 4-semialdehyde. Reaction R02291 (test1122_01805), as in step 2 of reaction sequence 7.
(3) L-Aspartate 4-semialdehyde <=> (2S,4S)-4-Hydroxy-2,3,4,5-tetrahydrodipicolinate. L-Aspartate 4-semialdehyde + Pyruvate <=> (2S,4S)-4-Hydroxy-2,3,4,5-tetrahydrodipicolinate + H2O (R10147, EC 4.3.3.7). Catalysed by 4-hydroxy-tetrahydrodipicolinate synthase: dapA (test1122_21070).
(4) (2S,4S)-4-Hydroxy-2,3,4,5-tetrahydrodipicolinate <=> 2,3,4,5-Tetrahydrodipicolinate. 2,3,4,5-Tetrahydrodipicolinate + NAD+ + H2O <=> (2S,4S)-4-Hydroxy-2,3,4,5-tetrahydrodipicolinate + NADH + H+ (R04198, EC 1.17.1.8). Catalysed by 4-hydroxy-tetrahydrodipicolinate reductase: dapB (test1122_21045). Alternatively: 2,3,4,5-Tetrahydrodipicolinate + NADP+ + H2O <=> (2S,4S)-4-Hydroxy-2,3,4,5-tetrahydrodipicolinate + NADPH + H+ (R04199, EC 1.17.1.8). Catalysed by 4-hydroxy-tetrahydrodipicolinate reductase: dapB.
(5) 2,3,4,5-Tetrahydrodipicolinate <=> LL-2,6-Diaminoheptanedioate. Reaction R07613. No gene is listed for this step.
(6) LL-2,6-Diaminoheptanedioate <=> meso-2,6-Diaminoheptanedioate (R02735, EC 5.1.1.7). Catalysed by diaminopimelate epimerase: dapF (test1122_21340).
(7) meso-2,6-Diaminoheptanedioate <=> L-Lysine. meso-2,6-Diaminoheptanedioate <=> L-Lysine + CO2 (R00451, EC 4.1.1.20). Catalysed by diaminopimelate decarboxylase: test1122_08765, lysA (test1122_19270).

## Reaction sequence 13 (genes listed for only part of it)
(1) Phosphoenolpyruvate + D-Erythrose 4-phosphate <=> 2-Dehydro-3-deoxy-D-arabino-heptonate 7-phosphate. Phosphoenolpyruvate + D-Erythrose 4-phosphate + H2O <=> 2-Dehydro-3-deoxy-D-arabino-heptonate 7-phosphate + Orthophosphate (R01826, EC 2.5.1.54). Catalysed by 3-deoxy-7-phosphoheptulonate synthase: test1122_03650.
(2) 2-Dehydro-3-deoxy-D-arabino-heptonate 7-phosphate <=> 3-Dehydroquinate. 2-Dehydro-3-deoxy-D-arabino-heptonate 7-phosphate <=> 3-Dehydroquinate + Orthophosphate (R03083, EC 4.2.3.4). Catalysed by 3-dehydroquinate synthase: aroB (test1122_00640).
(3) 3-Dehydroquinate <=> 3-Dehydroshikimate. 3-Dehydroquinate <=> 3-Dehydroshikimate + H2O (R03084, EC 4.2.1.10). Catalysed by 3-dehydroquinate dehydratase II: aroQ (test1122_00635).
(4) 3-Dehydroshikimate <=> Shikimate. Reaction R02413. No gene is listed for this step.
(5) Shikimate <=> Shikimate 3-phosphate. ATP + Shikimate <=> ADP + Shikimate 3-phosphate (R02412, EC 2.7.1.71). Catalysed by shikimate kinase: test1122_00645.
(6) Shikimate 3-phosphate <=> 5-O-(1-Carboxyvinyl)-3-phosphoshikimate. Phosphoenolpyruvate + Shikimate 3-phosphate <=> Orthophosphate + 5-O-(1-Carboxyvinyl)-3-phosphoshikimate (R03460, EC 2.5.1.19). Catalysed by 3-phosphoshikimate 1-carboxyvinyltransferase: aroA (test1122_07780), aroA (test1122_18620).
(7) 5-O-(1-Carboxyvinyl)-3-phosphoshikimate <=> Chorismate. 5-O-(1-Carboxyvinyl)-3-phosphoshikimate <=> Chorismate + Orthophosphate (R01714, EC 4.2.3.5). Catalysed by chorismate synthase: aroC (test1122_00650).

## Reaction sequence 14
(1) Chorismate <=> Anthranilate. Chorismate + Ammonia <=> Anthranilate + Pyruvate + H2O (R00985, EC 4.1.3.27). Catalysed by anthranilate synthase component I: test1122_03280. Alternatively: Chorismate + L-Glutamine <=> Anthranilate + Pyruvate + L-Glutamate (R00986, EC 4.1.3.27). Catalysed by anthranilate synthase component I: test1122_03280.
(2) Anthranilate <=> N-(5-Phospho-D-ribosyl)anthranilate. N-(5-Phospho-D-ribosyl)anthranilate + Diphosphate <=> Anthranilate + 5-Phospho-alpha-D-ribose 1-diphosphate (R01073, EC 2.4.2.18). Catalysed by anthranilate phosphoribosyltransferase: trpD (test1122_03785).
(3) N-(5-Phospho-D-ribosyl)anthranilate <=> 1-(2-Carboxyphenylamino)-1-deoxy-D-ribulose 5-phosphate (R03509, EC 5.3.1.24). Catalysed by phosphoribosylanthranilate isomerase: test1122_13740; phosphoribosyl isomerase A: priA.
(4) 1-(2-Carboxyphenylamino)-1-deoxy-D-ribulose 5-phosphate <=> Indoleglycerol phosphate. 1-(2-Carboxyphenylamino)-1-deoxy-D-ribulose 5-phosphate <=> Indoleglycerol phosphate + CO2 + H2O (R03508, EC 4.1.1.48). Catalysed by indole-3-glycerol phosphate synthase: trpC (test1122_03260).
(5) Indoleglycerol phosphate <=> L-Tryptophan. L-Serine + Indoleglycerol phosphate <=> L-Tryptophan + D-Glyceraldehyde 3-phosphate + H2O (R02722, EC 4.2.1.20). Catalysed by tryptophan synthase alpha chain: trpA (test1122_03250); tryptophan synthase beta chain: trpB (test1122_03255).

## Reaction sequence 15 (genes listed for only part of it)
(1) Acetyl-CoA + Oxaloacetate <=> Citrate. Citrate + CoA <=> Acetyl-CoA + H2O + Oxaloacetate (R00351, EC 2.3.3.1). Catalysed by citrate synthase: test1122_07175, test1122_10155.
(2) Citrate <=> cis-Aconitate. Citrate <=> cis-Aconitate + H2O (R01325, EC 4.2.1.3). Catalysed by aconitate hydratase A / 2-methylisocitrate dehydratase: test1122_09245, acnA (test1122_21965).
(3) cis-Aconitate <=> Isocitrate. Isocitrate <=> cis-Aconitate + H2O (R01900, EC 4.2.1.3). Catalysed by aconitate hydratase A / 2-methylisocitrate dehydratase: test1122_09245, acnA.
(4) Isocitrate <=> Glyoxylate. Reaction R00479. No gene is listed for this step.
(5) Acetyl-CoA + Glyoxylate <=> (S)-Malate. (S)-Malate + CoA <=> Acetyl-CoA + H2O + Glyoxylate (R00472, EC 2.3.3.9). Catalysed by malate synthase: aceB (test1122_22975).
(6) (S)-Malate <=> Oxaloacetate. (S)-Malate + NAD+ <=> Oxaloacetate + NADH + H+ (R00342, EC 1.1.1.37). Catalysed by malate dehydrogenase: test1122_16895.

## Reaction sequence 16 (genes listed for only part of it)
(1) L-Valine <=> 3-Methyl-2-oxobutanoic acid. Reaction R01214 (test1122_00880, test1122_20020, test1122_20510), as in step 5 of reaction sequence 1.
(2) 3-Methyl-2-oxobutanoic acid <=> 2-Dehydropantoate. 5,10-Methylenetetrahydrofolate + 3-Methyl-2-oxobutanoic acid + H2O <=> Tetrahydrofolate + 2-Dehydropantoate (R01226, EC 2.1.2.11). Catalysed by 3-methyl-2-oxobutanoate hydroxymethyltransferase: panB (test1122_04565).
(3) 2-Dehydropantoate <=> (R)-Pantoate. Reaction R02472. No gene is listed for this step.
(4) New starting compound: L-Aspartate <=> beta-Alanine. L-Aspartate <=> beta-Alanine + CO2 (R00489, EC 4.1.1.11, 4.1.1.15). Catalysed by aspartate 1-decarboxylase: test1122_21365; glutamate decarboxylase: test1122_24560.
(5) (R)-Pantoate + beta-Alanine <=> Pantothenate. ATP + (R)-Pantoate + beta-Alanine <=> AMP + Diphosphate + Pantothenate (R02473, EC 6.3.2.1). Catalysed by pantoate--beta-alanine ligase: panC (test1122_11025).

## Reaction sequence 17 (genes listed for only part of it)
(1) Octaketide bicyclic intermediate <=> (S)-Chiral alcohol. Octaketide bicyclic intermediate + NADPH + H+ <=> (S)-Chiral alcohol + NADP+ (R09306, EC 1.1.1.-). Catalysed by ketoreductase RED1: test1122_15595.
(2) (S)-Chiral alcohol <=> (S)-Hemiketal (R09307). Catalysed by ketoreductase RED1: test1122_15595.
(3) (S)-Hemiketal <=> (S)-DNPA. (S)-Hemiketal <=> (S)-DNPA + H2O (R09308, EC 4.2.1.-). Catalysed by ketoreductase RED1: test1122_15595; actinorhodin biosynthesis protein ActVIA: test1122_15650; dehydratase: test1122_15685.
(4) (S)-DNPA <=> 6-Deoxydihydrokalafungin. Reaction R06695. No gene is listed for this step.
(5) 6-Deoxydihydrokalafungin => Dihydrokalafungin. 6-Deoxydihydrokalafungin + Reduced FMN + Oxygen <=> Dihydrokalafungin + FMN + H2O (R09314, EC 1.14.14.-). Catalysed by two-component flavin-dependent monooxygenase: test1122_15640. Then: Reduced FMN + NAD+ <=> FMN + NADH + H+ (R05705). No gene is listed for this reaction. Then: 6-Deoxydihydrokalafungin + Oxygen <=> Dihydrokalafungin + H2O (R06696). No gene is listed for this reaction.

## Reaction sequence 18 (genes listed for only part of it)
(1) D-Glucose 1-phosphate <=> ADP-glucose. Reaction R00948. No gene is listed for this step.
(2) ADP-glucose <=> Amylose. Reaction R02421. No gene is listed for this step.
(3) Amylose <=> Starch (R02110, EC 2.4.1.18). Catalysed by 1,4-alpha-glucan branching enzyme: glgB (test1122_19610).
(4) Starch <=> Maltodextrin. Starch + n H2O <=> (n+1) Maltodextrin (R11261, EC 3.2.1.68). Catalysed by isoamylase: glgX (test1122_19710), glgX (test1122_22485).

Name of this pathway: Biosynthesis of secondary metabolites - Streptomyces gobiensis
KEGG pathway sgob01110
Class: Pathway map
